Cardiolipin Biosynthesis CL(a-13:0/a-15:0/i-22:0/i-22:0)[rac] (SMP0413200)

Organism: Mus musculus
Category: Metabolite Pathway / Metabolic

Reactions among these elements
1. Dihydroxyacetone phosphate + NADH => Glycerol 3-phosphate + NAD; catalysed by Glycerol-3-phosphate dehydrogenase [NAD(+)], cytoplasmic (Gpd1)
2. Anteisotridecanoyl-CoA + Glycerol 3-phosphate => Coenzyme A + LysoPA(a-13:0/0:0); catalysed by Glycerol-3-phosphate acyltransferase
3. LysoPA(a-13:0/0:0) + Anteisopentadecanoyl-CoA => PA(a-13:0/a-15:0) + Coenzyme A; catalysed by 1-Acyl-sn-glycerol-3-phosphate acyltransferase epsilon
4. Cytidine triphosphate + PA(a-13:0/a-15:0) => Pyrophosphate + CDP-DG(a-13:0/a-15:0); catalysed by Phosphatidate cytidylyltransferase 2
5. CDP-DG(a-13:0/a-15:0) + Glycerol 3-phosphate => PGP(a-13:0/a-15:0) + Cytidine monophosphate; catalysed by CDP-diacylglycerol--glycerol-3-phosphate 3-phosphatidyltransferase, mitochondrial

Proteins
Glycerol-3-phosphate dehydrogenase [NAD(+)], cytoplasmic (Gpd1, P13707); Glycerol-3-phosphate dehydrogenase [NAD(+)], cytoplasmic (Gpd1, Q5DTS5); 1-Acyl-sn-glycerol-3-phosphate acyltransferase epsilon (Agpat5, Q9D1E8); 1-acyl-sn-glycerol-3-phosphate acyltransferase epsilon (Agpat5, Q8CGN6); Phosphatidate cytidylyltransferase 2 (Cds2, Q99L43); Phosphatidate cytidylyltransferase 2 (Cds2, Q6NSU1); CDP-diacylglycerol--glycerol-3-phosphate 3-phosphatidyltransferase, mitochondrial (Pgs1, Q8BHF7); CDP-diacylglycerol--glycerol-3-phosphate 3-phosphatidyltransferase, mitochondrial (Pgs1, Q8R4R7); Phosphatidylglycerophosphatase and protein-tyrosine phosphatase 1 (Ptpmt1, Q66GT5); Phosphatidylglycerophosphatase and protein-tyrosine phosphatase 1 (Ptpmt1, Q9D622); Glycerol-3-phosphate acyltransferase; Cardiolipin synthase

Genes in the diagram
Gpam, Crls1

Metabolites
Anteisopentadecanoyl-CoA; Anteisotridecanoyl-CoA; CDP-DG(a-13:0/a-15:0); CDP-DG(i-22:0/i-22:0); Coenzyme A; Cytidine monophosphate; Cytidine triphosphate; Dihydroxyacetone phosphate; Glycerol 3-phosphate; Hydrogen Ion; LysoPA(a-13:0/0:0); NAD; NADH; PA(a-13:0/a-15:0); PG(16:0/16:0); PGP(a-13:0/a-15:0); Phosphate; Pyrophosphate; Water

Summary
Cardiolipin (CL) is an important component of the inner mitochondrial membrane where it constitutes about 20% of the total lipid composition. It is essential for the optimal function of numerous enzymes that are involved in mitochondrial energy metabolism (Wikipedia). Cardiolipin biosynthesis occurs mainly in the mitochondria, but there also exists an alternative synthesis route for CDP-diacylglycerol that takes place in the endoplasmic reticulum. This second route may supplement this pathway. All membrane-localized enzymes are coloured dark green in the image. First, dihydroxyacetone phosphate (or glycerone phosphate) from glycolysis is used by the cytosolic enzyme glycerol-3-phosphate dehydrogenase [NAD(+)] to synthesize sn-glycerol 3-phosphate. Second, the mitochondrial outer membrane enzyme glycerol-3-phosphate acyltransferase esterifies an acyl-group to the sn-1 position of sn-glycerol 3-phosphate to form 1-acyl-sn-glycerol 3-phosphate (lysophosphatidic acid or LPA). Third, the enzyme 1-acyl-sn-glycerol-3-phosphate acyltransferase converts LPA into phosphatidic acid (PA or 1,2-diacyl-sn-glycerol 3-phosphate) by esterifying an acyl-group to the sn-2 position of the glycerol backbone. PA is then transferred to the inner mitochondrial membrane to continue cardiolipin synthesis. Fourth, magnesium-dependent phosphatidate cytidylyltransferase catalyzes the conversion of PA into CDP-diacylglycerol. Fifth, CDP-diacylglycerol--glycerol-3-phosphate 3-phosphatidyltransferase synthesizes phosphatidylglycerophosphate (PGP). Sixth, phosphatidylglycerophosphatase and protein-tyrosine phosphatase dephosphorylates PGP to form phosphatidylglycerol (PG). Last, cardiolipin synthase catalyzes the synthesis of cardiolipin by transferring a phosphatidyl group from a second CDP-diacylglycerol to PG. It requires a divalent metal cation cofactor.

References
PMID 3027100, PMID 3755721, PMID 3015943, PMID 1721057, PMID 16682971, PMID 16141072